Lipopolysaccharide biosynthesis in Stenotrophomonas maltophilia D457
Subsystem of AGORA 1.03 Stenotrophomonas maltophilia D457, a genome-scale metabolic model of Stenotrophomonas maltophilia D457. It holds 30 reactions and 15 genes.

- D-Arabinose 5-phosphate + H2O + Phosphoenolpyruvate ⇌ 3-Deoxy-D-manno-octulosonate 8-phosphate + phosphate in the cytosol. 3-deoxy-D-manno-octulosonic-acid 8-phosphate synthease, reversible, encoded by g.25005.CDS.1778.
- H2O + 3-Deoxy-D-manno-octulosonate 8-phosphate → 3-Deoxy-D-manno-2-octulosonate + phosphate in the cytosol. 3-deoxy-manno-octulosonate-8-phosphatase (EC 3.1.3.45), encoded by g.25005.CDS.1368.
- CTP + 3-Deoxy-D-manno-2-octulosonate → CMP-3-deoxy-D-manno-octulosonate + Diphosphate in the cytosol. 3-deoxy-manno-octulosonate cytidylyltransferase (EC 2.7.7.38), encoded by g.25005.CDS.1497 or (g.25005.CDS.1935 or g.25005.CDS.3439).
- CMP-3-deoxy-D-manno-octulosonate + KDO-lipid IV(A) ⇌ CMP + H+ + KDO(2)-lipid IV(A) in the cytosol. 3-deoxy-D-manno-octulosonic acid transferase, encoded by g.25005.CDS.3776.
- Dodecanoyl-ACP (n-C12:0ACP) + KDO(2)-lipid IV(A) → acyl carrier protein + KDO(2)-lipid IV(A) with laurate in the cytosol. Endotoxin Synthesis (lauroyl transferase) (EC 2.3.1.241), encoded by g.25005.CDS.3914 or g.25005.CDS.3160.
- KDO(2)-lipid IV(A) with laurate + Myristoyl-ACP (n-C14:0ACP) → acyl carrier protein + KDO(2)-lipid (A) in the cytosol. Endotoxin Synthesis (myristoyl transferase) (EC 2.3.1.243), encoded by unknown gene.
- ADP-L-glycero-D-manno-heptose + KDO(2)-lipid (A) → ADP + H+ + heptosyl-kdo2-lipidA in the cytosol. heptosyltransferase I (LPS core synthesis) (EC 2.4), encoded by unknown gene.
- ADP-L-glycero-D-manno-heptose + heptosyl-kdo2-lipidA → ADP + H+ + heptosyl-heptosyl-kdo2-lipidA in the cytosol. heptosyltransferase II (LPS core synthesis) (EC 2), encoded by g.25005.CDS.449.
- ATP + heptosyl-heptosyl-kdo2-lipidA → ADP + H+ + phospho-heptosyl-heptosyl-kdo2-lipidA in the cytosol. LPS heptose kinase I (LPS core synthesis), encoded by unknown gene.
- ADP-L-glycero-D-manno-heptose + phospho-heptosyl-heptosyl-kdo2-lipidA → ADP + H+ + heptosyl-phospho-heptosyl-heptosyl-kdo2-lipidA in the cytosol. heptosyltransferase III (LPS core synthesis), encoded by unknown gene.
- ATP + heptosyl-phospho-heptosyl-heptosyl-kdo2-lipidA → ADP + H+ + phospho-heptosyl-phospho-heptosyl-heptosyl-kdo2-lipidA in the cytosol. LPS heptose kinase II (LPS core synthesis), encoded by unknown gene.
- CMP-3-deoxy-D-manno-octulosonate + phospho-heptosyl-phospho-heptosyl-heptosyl-kdo2-lipidA → CMP + H+ + kdo-phospho-heptosyl-phospho-heptosyl-heptosyl-kdo2-lipidA in the cytosol. 3-deoxy-D-manno-octulosonic acid transferase III (LPS core biosynthesis), encoded by unknown gene.
- dTDP-L-rhamnose + kdo-phospho-heptosyl-phospho-heptosyl-heptosyl-kdo2-lipidA → dTDP + H+ + inner core oligosaccharide lipid A (E coli) in the cytosol. rhamnosyltransferase I (LPS core biosynthesis), encoded by unknown gene.
- inner core oligosaccharide lipid A (E coli) + UDPglucose → glucosyl-inner core oligosaccharide lipid A + H+ + UDP in the cytosol. glucosyltransferase I (LPS core synthesis), encoded by unknown gene.
- glucosyl-inner core oligosaccharide lipid A + UDPglucose → galactosyl-glucosyl-inner core oligosaccharide lipid A + H+ + UDP in the cytosol. galactosyltransferase I (LPS core synthesis), encoded by unknown gene.
- galactosyl-glucosyl-inner core oligosaccharide lipid A + UDPglucose → glucosyl-galactosyl-glucosyl-inner core oligosaccharide lipid A + H+ + UDP in the cytosol. glucosyltransferase II (LPS core synthesis), encoded by unknown gene.
- glucosyl-galactosyl-glucosyl-inner core oligosaccharide lipid A + UDPglucose → glucosyl-glucosyl-galactosyl-glucosyl-inner core oligosaccharide lipid A + H+ + UDP in the cytosol. glucosyltransferase III (LPS core synthesis), encoded by unknown gene.
- ADP-L-glycero-D-manno-heptose + glucosyl-glucosyl-galactosyl-glucosyl-inner core oligosaccharide lipid A → ADP + core oligosaccharide lipid A + H+ in the cytosol. heptosyltransferase IV (LPS core synthesis) (EC 2.4.1.56), encoded by unknown gene.
- CMP-3-deoxy-D-manno-octulosonate + 2,3,23-Tetrakis(beta-hydroxymyristoyl)-D-glucosaminyl-1,6-beta-D-glucosamine 1,4-bisphosphate → CMP + H+ + KDO-lipid IV(A) in the cytosol. 3-deoxy-D-manno-octulosonic acid transferase (EC 2.4.99.12), encoded by g.25005.CDS.3776.
- Sedoheptulose 7-phosphate ⇌ D-Glycero-D-manno-heptose 7-phosphate in the cytosol. sedoheptulose 7-phosphate isomerase (reversible), encoded by unknown gene.
- ATP + D-Glycero-D-manno-heptose 7-phosphate → ADP + D-Glycero-D-manno-heptose 1,7-bisphosphate + H+ in the cytosol. D-glycero-D-manno-heptose 7-phosphate kinase, encoded by unknown gene.
- D-Glycero-D-manno-heptose 1,7-bisphosphate + H2O → D-Glycero-D-manno-heptose 1-phosphate + phosphate in the cytosol. D-glycero-D-manno-heptose 1,7-bisphosphate phosphatase, encoded by unknown gene.
- ATP + D-Glycero-D-manno-heptose 1-phosphate + H+ → ADP-D-glycero-D-manno-heptose + Diphosphate in the cytosol. D-glycero-D-manno-hepose 1-phosphate adenyltransferase (EC 2.7.7.70), encoded by unknown gene.
- ADP-D-glycero-D-manno-heptose → ADP-L-glycero-D-manno-heptose in the cytosol. ADP-D-glycero-D-manno-heptose epimerase (EC 5.1.3.20), encoded by unknown gene.
- dTDP-4-dehydro-6-deoxy-L-mannose(2-) + H+ + NADPH ⇌ dTDP-L-rhamnose + NADP+ in the cytosol. dTDP-4-dehydrorhamnose reductase, reversible, encoded by g.25005.CDS.13 or g.25005.CDS.13.
- H2O + UDP-3-O-(3-hydroxytetradecanoyl)-N-acetylglucosamine → acetate + UDP-3-O-(3-hydroxytetradecanoyl)-D-glucosamine in the cytosol. UDP-3-O-acetylglucosamine deacetylase (EC 3.5.1.108), encoded by g.25005.CDS.785.
- (R)-3-Hydroxytetradecanoyl-[acyl-carrier protein] + UDP-3-O-(3-hydroxytetradecanoyl)-D-glucosamine → acyl carrier protein + H+ + UDP-2,3-bis(3-hydroxytetradecanoyl)glucosamine in the cytosol. UDP-3-O-(3-hydroxymyristoyl)glucosamine acyltransferase (EC 2.3.1.191), encoded by g.25005.CDS.1970.
- 2,3-Bis(3-hydroxytetradecanoyl)-beta-D-glucosaminyl 1-phosphate + UDP-2,3-bis(3-hydroxytetradecanoyl)glucosamine → H+ + Lipid A Disaccharide + UDP in the cytosol. Lipid A disaccaride synthase (EC 2.4.1.182), encoded by g.25005.CDS.1391.
- ATP + Lipid A Disaccharide → ADP + H+ + 2,3,23-Tetrakis(beta-hydroxymyristoyl)-D-glucosaminyl-1,6-beta-D-glucosamine 1,4-bisphosphate in the cytosol. Tetraacyldisaccharide 4kinase (EC 2.7.1.130), encoded by g.25005.CDS.1160.
- H2O + UDP-2,3-bis(3-hydroxytetradecanoyl)glucosamine → 2 H+ + 2,3-Bis(3-hydroxytetradecanoyl)-beta-D-glucosaminyl 1-phosphate + UMP in the cytosol. UDP-sugar hydrolase (EC 3.6.1.54), encoded by g.25005.CDS.363.